cysteinebiosynthesisI in an organism or community that the file does not name
Subsystem of PlantCoreMetabolism v1.3.0 (cropsinsilico/ODE_FBA_Photosynthesis2021), a genome-scale metabolic model of an organism or community that the file does not name. It holds 4 reactions and 12 genes.

1. SERINE-O-ACETTRAN-RXN:Serine O-acetyltransferase, EC 2.3.1.30
   L-Serine + ACETYL-COA → CO-A + O-Acetyl-L-serine  (cytoplasm)
   Genes: Glyma.01G160000 or Glyma.16G118800 or Glyma.17G208800

2. ACSERLY-RXN:Cysteine synthase, EC 2.5.1.47
   0.85 H2S + 0.15 bHS + O-Acetyl-L-serine → Acetate + L-Cysteine + 0.15 H+  (cytoplasm)
   Genes: Glyma.01G051100 or Glyma.10G159800 or Glyma.08G164600 or Glyma.10G247900 or Glyma.20G229000 or Glyma.15G262500 or Glyma.10G159700 or Glyma.01G237900

3. SERINE-O-ACETTRAN-RXN:Serine O-acetyltransferase, EC 2.3.1.30
   ACETYL-COA + L-Serine → O-Acetyl-L-serine + CO-A  (plastid)

4. ACSERLY-RXN:Cysteine synthase, EC 2.5.1.47
   H2S + O-Acetyl-L-serine → L-Cysteine + Acetate  (plastid)
   Genes: Glyma.19G119200